Path2Models BMID000000142103: Glycolysis / Gluconeogenesis
Organism: Pasteurella multocida subsp. multocida str. 3480
33 reactions and 34 genes.
The model assigns no subsystems; reactions are grouped by the KEGG pathway of their KEGG reaction, so a group may be only a fragment of its pathway. Arrows are two-way because the pipeline did not curate directions.

reaction | equation | compartment | EC | gene rule | PMID
MNXR2184_i: D-fructose-1,6-bisphosphate D-glyceraldehyde-3-phosphate-lyase (glycerone-phosphate-forming) | D-fructofuranose 1,6-bisphosphate(4-) <=> D-glyceraldehyde 3-phosphate + glycerone phosphate | intracellular | 4.1.2.13 | NT08PM_1533 or NT08PM_1684 | -
MNXR2549_i: D-glyceraldehyde-3-phosphate:NAD+ oxidoreductase (phosphorylating) | H(+) + NADH(2-) + 3-phosphonato-D-glyceroyl phosphate(4-) <=> D-glyceraldehyde 3-phosphate + NAD(+) + phosphate | intracellular | 1.2.1.12, 1.2.1.13, 1.2.1.59 | NT08PM_0328 | -
MNXR5115_i: D-glyceraldehyde-3-phosphate aldose-ketose-isomerase | glycerone phosphate <=> D-glyceraldehyde 3-phosphate | intracellular | 5.3.1.1 | NT08PM_1973 or NT08PM_2149 | -
MNXR2550_i: D-glyceraldehyde-3-phosphate:NADP+ oxidoreductase (phosphorylating) | H(+) + 3-phosphonato-D-glyceroyl phosphate(4-) + NADPH <=> NADP(+) + D-glyceraldehyde 3-phosphate + phosphate | intracellular | 1.2.1.13, 1.2.1.59 | NT08PM_0328 | -
MNXR649_i: Ethanol:NADP+ oxidoreductase | H(+) + NADPH + acetaldehyde <=> ethanol + NADP(+) | intracellular | 1.1.1.1, 1.1.1.184, 1.1.1.191, 1.1.1.2, 1.1.1.21, 1.1.1.215, 1.1.1.263, 1.1.1.265, 1.1.1.283, 1.1.1.71, 1.1.1.72, 1.1.1.79, 1.1.1.91 | NT08PM_1773 | -
MNXR648_i: ethanol:NAD+ oxidoreductase | H(+) + NADH(2-) + acetaldehyde <=> ethanol + NAD(+) | intracellular | 1.1.1.1, 1.1.1.6, 1.1.1.71, 1.1.1.78 | NT08PM_1773 | -
MNXR59803_i: ethanol:cytochrome c oxidoreductase | 2 H(+) + 2 ferrocytochrome c + acetaldehyde <=> 2 ferricytochrome c + ethanol | intracellular | 1.1.2.8 | NT08PM_1773 | -
MNXR61040_i: ethanol:cytochrome c oxidoreductase | 2 H(+) + 2 a reduced cytochrome cL + acetaldehyde <=> ethanol + 2 Cytochrome cL | intracellular | 1.1.2.7 | NT08PM_1773 | -
MNXR60456_i: enzyme N6-(dihydrolipoyl)lysine:NAD+ oxidoreductase | H(+) + NADH(2-) + Enzyme N6-(lipoyl)lysine <=> dihydrolipoylprotein + NAD(+) | intracellular | 1.8.1.4 | NT08PM_0365 or NT08PM_1047 or NT08PM_1048 or NT08PM_0363 or NT08PM_0364 | -
MNXR15075_i: acetyl-CoA:enzyme N6-(dihydrolipoyl)lysine S-acetyltransferase | dihydrolipoylprotein + acetyl-CoA(4-) <=> CoA + [Dihydrolipoyllysine-residue acetyltransferase] S-acetyldihydrolipoyllysine | intracellular | 2.3.1.12 | NT08PM_0364 or NT08PM_0363 or NT08PM_0365 | -
MNXR59470_i: R03270 | H(+) + [Dihydrolipoyllysine-residue acetyltransferase] S-acetyldihydrolipoyllysine + Thiamine diphosphate <=> 2-Hydroxyethyl-ThPP + Enzyme N6-(lipoyl)lysine | intracellular | 1.2.4.1 | NT08PM_0363 or NT08PM_0364 or NT08PM_0365 | -
MNXR59103_i: pyruvate:thiamin diphosphate acetaldehydetransferase (decarboxylating) | H(+) + H(+) + pyruvate + Thiamine diphosphate <=> CO(2) + 2-Hydroxyethyl-ThPP | intracellular | 1.2.4.1, 2.2.1.6, 4.1.1.1 | NT08PM_0363 or NT08PM_0388 or NT08PM_0389 or NT08PM_1964 or NT08PM_1965 or NT08PM_0364 or NT08PM_0365 | -
MNXR4383_i: ATP:oxaloacetate carboxy-lyase (transphosphorylating;phosphoenolpyruvate-forming) | CO(2) + ADP + phosphoenolpyruvate <=> ATP + oxaloacetate | intracellular | 4.1.1.49 | NT08PM_1869 or NT08PM_0754 | -
MNXR55831_i: GTP:oxaloacetate carboxy-lyase (adding GTP;phosphoenolpyruvate-forming) | H(+) + oxaloacetate + GTP <=> CO(2) + GDP(2-) + phosphoenolpyruvate | intracellular | 4.1.1.32 | NT08PM_0754 or NT08PM_1869 | -
MNXR56605_i: pyruvate:ferredoxin 2-oxidoreductase (CoA-acetylating) | H(+) + CO(2) + reduced ferredoxin + acetyl-CoA(4-) <=> CoA + oxidized ferredoxin + pyruvate | intracellular | 1.2.7.-, 1.2.7.1 | NT08PM_0363 or NT08PM_0364 or NT08PM_0365 or NT08PM_1266 | -
MNXR4545_i: ATP:pyruvate 2-O-phosphotransferase | pyruvate + ATP <=> H(+) + ADP + phosphoenolpyruvate | intracellular | 2.7.1.40 | NT08PM_0645 or NT08PM_0198 | -
MNXR1898_i: 2-phospho-D-glycerate hydro-lyase (phosphoenolpyruvate-forming) | H2O + phosphoenolpyruvate <=> 2-phospho-D-glycerate | intracellular | 4.2.1.11 | NT08PM_1524 | -
MNXR4195_i: 2-Phospho-D-glycerate 2,3-phosphomutase | 3-phospho-D-glycerate <=> 2-phospho-D-glycerate | intracellular | 5.4.2.1, 5.4.2.4 | NT08PM_0664 or NT08PM_1832 | -
MNXR57656_i: ITP:oxaloacetate carboxy-lyase (adding ITP; phosphoenolpyruvate-forming) | H(+) + CO(2) + phosphoenolpyruvate + IDP <=> ITP(3-) + oxaloacetate | intracellular | 4.1.1.32, 4.1.1.49 | NT08PM_0754 or NT08PM_1869 | -
MNXR3215_i: (S)-Lactate:NAD+ oxidoreductase | H(+) + NADH(2-) + pyruvate <=> (S)-lactate + NAD(+) | intracellular | 1.1.1.27 | NT08PM_1039 | -
MNXR39694_i: ATP:D-fructose-6-phosphate 1-phosphotransferase | H(+) + D-fructofuranose 1,6-bisphosphate(4-) + ADP <=> ATP + beta-D-fructofuranose 6-phosphate(2-) | intracellular | 2.7.1.11 | NT08PM_1272 or NT08PM_0320 or NT08PM_1801 | -
MNXR39683_i: D-Fructose-1,6-bisphosphate 1-phosphohydrolase | H2O + D-fructofuranose 1,6-bisphosphate(4-) <=> beta-D-fructofuranose 6-phosphate(2-) + phosphate | intracellular | 3.1.3.11 | NT08PM_0320 or NT08PM_1801 or NT08PM_1272 | -
MNXR35757_i: alpha-D-Glucose 6-phosphate ketol-isomerase | beta-D-fructofuranose 6-phosphate(2-) <=> alpha-D-glucose 6-phosphate(2-) | intracellular | 5.3.1.9 | NT08PM_0898 | -
MNXR15133_i: Protein-N(pai)-phosphohistidine:sugar N(pai)-phosphotransferase | 2 H(+) + alpha-D-glucose 6-phosphate(2-) + Protein histidine <=> D-glucopyranose + Protein N(pi)-phospho-L-histidine | intracellular | 2.7.1.69 | NT08PM_0362 or NT08PM_1637 | -
MNXR15929_i: Protein-N(pai)-phosphohistidine:sugar N(pai)-phosphotransferase | 2 H(+) + arbutin 6-phosphate + Protein histidine <=> hydroquinone O-beta-D-glucopyranoside + Protein N(pi)-phospho-L-histidine | intracellular | 2.7.1.69 | NT08PM_0362 | -
MNXR59641_i: Protein-N(pai)-phosphohistidine:sugar N(pai)-phosphotransferase | 2 H(+) + salicin-6-phosphate + Protein histidine <=> salicin + Protein N(pi)-phospho-L-histidine | intracellular | 2.7.1.69 | NT08PM_0362 | -
MNXR6501_i: alpha-D-Glucose 6-phosphate ketol-isomerase | alpha-D-glucose 6-phosphate(2-) <=> beta-D-glucose 6-phosphate(2-) | intracellular | 5.1.3.15, 5.3.1.9 | NT08PM_0898 or NT08PM_0561 | -
MNXR31472_i: D-glucose-6-phosphate aldose-ketose-isomerase | beta-D-fructofuranose 6-phosphate(2-) <=> beta-D-glucose 6-phosphate(2-) | intracellular | 5.3.1.9 | NT08PM_0898 | -
MNXR39702_i: ADP:D-fructose-6-phosphate 1-phosphotransferase | H(+) + AMP + D-fructofuranose 1,6-bisphosphate(4-) <=> ADP + beta-D-fructofuranose 6-phosphate(2-) | intracellular | 2.7.1.146 | NT08PM_0320 or NT08PM_1272 or NT08PM_1801 | -
MNXR6549_i: D-glucose 1-epimerase | beta-D-glucose <=> alpha-D-glucose | intracellular | 5.1.3.3 | NT08PM_0192 | -
MNXR4189_i: ATP:3-phospho-D-glycerate 1-phosphotransferase | 3-phosphonato-D-glyceroyl phosphate(4-) + ADP <=> 3-phospho-D-glycerate + ATP | intracellular | 2.7.2.3 | NT08PM_1534 | -
MNXR453_i: Acetate:CoA ligase (AMP-forming) | diphosphate(3-) + AMP + acetyl-CoA(4-) <=> CoA + acetate + ATP | intracellular | 6.2.1.1 | NT08PM_0577 | -
MNXR9724_i: Acetate:CoA ligase (ADP-forming) | CoA + acetate + ATP <=> acetyl-CoA(4-) + ADP + phosphate | intracellular | 6.2.1.13 | NT08PM_0577 | -